Nitrogen metabolism in Streptococcus pneumoniae (strain ST556)
Subsystem of Path2Models BMID000000142263, a genome-scale metabolic model of Streptococcus pneumoniae (strain ST556). It holds 8 reactions and 4 genes.
The model assigns no subsystems; reactions are grouped by the KEGG pathway of their KEGG reaction, so a group may be only a fragment of its pathway. Arrows are two-way because the pipeline did not curate directions.

- H(+) + L-glutamine zwitterion + ADP + phosphate <=> NH4(+) + ATP + L-glutamate in the intracellular. L-Glutamate:ammonia ligase (ADP-forming) (EC 6.3.1.2), encoded by MYY_0568. KEGG R00253.
- H2O + NADP(+) + L-glutamate <=> H(+) + NH4(+) + 2-oxoglutarate + NADPH in the intracellular. L-Glutamate:NADP+ oxidoreductase (deaminating) (EC 1.4.1.13, 1.4.1.2, 1.4.1.3, 1.4.1.4), encoded by MYY_0937. KEGG R00248.
- H2O + NAD(+) + L-glutamate <=> H(+) + NADH(2-) + NH4(+) + 2-oxoglutarate in the intracellular. L-glutamate:NAD+ oxidoreductase (deaminating) (EC 1.4.1.2, 1.4.1.3, 1.4.1.4), encoded by MYY_0937. KEGG R00243.
- H(+) + NADH(2-) + 2-oxoglutarate + L-glutamine zwitterion <=> NAD(+) + 2 L-glutamate in the intracellular. L-glutamate:NAD+ oxidoreductase (transaminating) (EC 1.4.1.14), encoded by MYY_0937. KEGG R00093.
- H(+) + 2-oxoglutarate + L-glutamine zwitterion + NADPH <=> NADP(+) + 2 L-glutamate in the intracellular. L-Glutamate:NADP+ oxidoreductase (transaminating) (EC 1.4.1.13), encoded by MYY_0937. KEGG R00114.
- 3 H(+) + carbamoyl phosphate(2-) + 2 ADP + phosphate <=> CO(2) + NH4(+) + H2O + 2 ATP in the intracellular. Carbon-dioxide:ammonia ligase (ADP-forming,carbamate-phosphorylating) (EC 6.3.4.16), encoded by MYY_2069. KEGG R00149.
- H(+) + bicarbonate <=> CO(2) + H2O in the intracellular. carbonate hydro-lyase (carbon-dioxide-forming) (EC 1.6.5.4, 4.2.1.1), encoded by MYY_0100. KEGG R00132, R10092.
- ATP + carbamate <=> carbamoyl phosphate(2-) + ADP in the intracellular. ATP:carbamate phosphotransferase (EC 2.7.2.2, 6.3.4.16), encoded by MYY_2069. KEGG R01395.